Path2Models BMID000000141555: Inositol phosphate metabolism
Organism: Staphylococcus aureus (strain MRSA252)
5 reactions and 3 genes.
The model assigns no subsystems; reactions are grouped by the KEGG pathway of their KEGG reaction, so a group may be only a fragment of its pathway. Arrows are two-way because the pipeline did not curate directions.

- glycerone phosphate <-> D-glyceraldehyde 3-phosphate in the intracellular. D-glyceraldehyde-3-phosphate aldose-ketose-isomerase (EC 5.3.1.1), encoded by SAR0830. KEGG R01015.
- H2O + 1D-myo-inositol 3-phosphate(2-) <-> myo-inositol + phosphate in the intracellular. 1D-myo-Inositol 3-phosphate phosphohydrolase (EC 3.1.3.25), encoded by SAR1081. KEGG R01187.
- H2O + 1D-myo-inositol 4-phosphate(2-) <-> myo-inositol + phosphate in the intracellular. 1D-myo-Inositol 4-phosphate phosphohydrolase (EC 3.1.3.25), encoded by SAR1081. KEGG R01186.
- H2O + 1D-myo-inositol 1-phosphate(2-) <-> myo-inositol + phosphate in the intracellular. 1D-myo-Inositol 1-phosphate phosphohydrolase (EC 3.1.3.25), encoded by SAR1081. KEGG R01185.
- H2O + a 1-phosphatidyl-1D-myo-inositol <-> 1,2-diacyl-sn-glycerol + 1D-myo-inositol 1-phosphate(2-) in the intracellular. 1-Phosphatidyl-D-myo-inositol inositolphosphohydrolase (EC 3.1.4.3, 4.6.1.13), encoded by SAR0105. KEGG R03332.